Path2Models BMID000000142077: genome-scale metabolic model of Clostridium saccharoperbutylacetonicum N1-4(HMT)
Generated automatically from KEGG and MetaCyc with the SuBliMinaL Toolbox for the Path2Models project (PMID 24180668). The file also holds 939 placeholder transport steps without genes, one for each metabolite, which are not listed.

The model has 900 reactions, 1820 metabolites and 732 genes. Metabolites by compartment: intracellular 894, extracellular 893, biomass 33.
The model assigns no subsystems; reactions are grouped by the KEGG pathway of their KEGG reaction, so a group may be only a fragment of its pathway. Arrows are two-way because the pipeline did not curate directions.

Subsystems (reactions, genes):
- Purine metabolism: 73, 59
- Pyrimidine metabolism: 67, 50
- Porphyrin and chlorophyll metabolism: 43, 30
- Fatty acid biosynthesis: 42, 18
- Amino sugar and nucleotide sugar metabolism: 40, 60
- Glycolysis / Gluconeogenesis: 39, 69
- Arginine and proline metabolism: 35, 34
- Pyruvate metabolism: 31, 58
- Starch and sucrose metabolism: 30, 55
- Cysteine and methionine metabolism: 29, 31
- Phenylalanine, tyrosine and tryptophan biosynthesis: 29, 26
- Folate biosynthesis: 25, 14
- Aminoacyl-tRNA biosynthesis: 25, 34
- Galactose metabolism: 24, 25
- Valine, leucine and isoleucine biosynthesis: 24, 19
- Glycine, serine and threonine metabolism: 23, 33
- Pentose phosphate pathway: 22, 41
- Carbon fixation pathways in prokaryotes: 22, 55
- Alanine, aspartate and glutamate metabolism: 22, 30
- Glycerophospholipid metabolism: 22, 19
- Methane metabolism: 20, 40
- Fructose and mannose metabolism: 20, 32
- Citrate cycle (TCA cycle): 20, 30
- One carbon pool by folate: 20, 13
- Pantothenate and CoA biosynthesis: 20, 29
- Reactions with no subsystem: 19, 51
- Pentose and glucuronate interconversions: 18, 25
- Terpenoid backbone biosynthesis: 18, 19
- Carbon fixation in photosynthetic organisms: 17, 31
- Nicotinate and nicotinamide metabolism: 16, 11
- Propanoate metabolism: 15, 28
- Lysine biosynthesis: 15, 23
- Peptidoglycan biosynthesis: 14, 12
- Glyoxylate and dicarboxylate metabolism: 13, 23
- Butanoate metabolism: 13, 29
- Nitrogen metabolism: 12, 23
- Thiamine metabolism: 12, 13
- Ubiquinone and other terpenoid-quinone biosynthesis: 11, 13
- Glycerolipid metabolism: 11, 13
- Histidine metabolism: 11, 16
- Tyrosine metabolism: 11, 8
- Biotin metabolism: 11, 11
- Vitamin B6 metabolism: 10, 6
- Riboflavin metabolism: 9, 5
- Biosynthesis of unsaturated fatty acids: 8, 8
- Valine, leucine and isoleucine degradation: 8, 8
- Cyanoamino acid metabolism: 8, 10
- Glutathione metabolism: 8, 6
- Phenylalanine metabolism: 8, 12
- Selenocompound metabolism: 8, 13
- Tryptophan metabolism: 7, 10
- Sulfur metabolism: 7, 9
- Benzoate degradation: 6, 11
- beta-Alanine metabolism: 6, 5
- D-Glutamine and D-glutamate metabolism: 6, 12
- Streptomycin biosynthesis: 6, 19
- Fatty acid degradation: 5, 9
- Ascorbate and aldarate metabolism: 4, 6
- Lysine degradation: 4, 9
- C5-Branched dibasic acid metabolism: 4, 10
- Taurine and hypotaurine metabolism: 4, 11
- D-Alanine metabolism: 4, 5
- Polyketide sugar unit biosynthesis: 4, 14
- Chloroalkane and chloroalkene degradation: 4, 13
- Glucosinolate biosynthesis: 3, 2
- Isoquinoline alkaloid biosynthesis: 3, 7
- Xylene degradation: 3, 3
- Phosphonate and phosphinate metabolism: 3, 3
- D-Arginine and D-ornithine metabolism: 3, 1
- Aminobenzoate degradation: 3, 5
- Fatty acid elongation: 2, 5
- Synthesis and degradation of ketone bodies: 2, 5
- Novobiocin biosynthesis: 2, 6
- Tropane, piperidine and pyridine alkaloid biosynthesis: 2, 5
- Dioxin degradation: 2, 2
- Arachidonic acid metabolism: 2, 2
- Naphthalene degradation: 2, 1
- Primary bile acid biosynthesis: 2, 1
- Inositol phosphate metabolism: 1, 1
- Caprolactam degradation: 1, 3
- Benzoxazinoid biosynthesis: 1, 1
- Butirosin and neomycin biosynthesis: 1, 4
- Biosynthesis of vancomycin group antibiotics: 1, 4
- Tetracycline biosynthesis: 1, 8
- Aflatoxin biosynthesis: 1, 8
- Chlorocyclohexane and chlorobenzene degradation: 1, 1
- Nitrotoluene degradation: 1, 6
- Zeatin biosynthesis: 1, 1
- Lipopolysaccharide biosynthesis: 1, 1
- N-Glycan biosynthesis: 1, 2
- Phenylpropanoid biosynthesis: 1, 7
- Biosynthesis of ansamycins: 1, 8
- Styrene degradation: 1, 1

Biomass reaction BIOMASS_REACTION: glycine + L-tyrosine zwitterion + L-aspartate(1-) + L-lysinium(1+) + L-threonine zwitterion + L-isoleucine zwitterion + L-leucine zwitterion + L-valine zwitterion + L-argininium(1+) + L-asparagine zwitterion + glutamate(1-) + L-glutamine zwitterion + L-proline + L-histidine zwitterion + L-alanine zwitterion + L-serine + L-cysteine zwitterion + L-methionine zwitterion + L-phenylalanine + L-tryptophan zwitterion + AMP + GMP(3-) + CMP + UMP(2-) + dAMP + dGMP(2-) + dCMP(2-) + dTMP + glycogen + ATP => ADP + phosphate + biomass